tetracenomycin C biosynthesis in an organism or community that the file does not name
Subsystem of filtered-Reactions.tbl (DriesClose/Validation-PaRMMoSaHN), a genome-scale metabolic model of an organism or community that the file does not name. It holds 3 reactions and 7 genes.

reaction | equation | compartment | EC | gene rule | PMID
rxn00174_c0: malonyl-CoA carboxy-lyase (acetyl-CoA-forming) | H+ + Malonyl-CoA -> CO2 + Acetyl-CoA | cytosol | 4.1.1.9 | NOEMGP_14440 | -
rxn03674_c0: Methylmalonyl-CoA carboxy-lyase | Methylmalonyl-CoA -> CO2 + Propionyl-CoA | cytosol | 4.1.1.9 | NOEMGP_14440 | -
rxn15539_c0: methylmalonyl-CoA carboxy-lyase | H+ + L-methylmalonyl-CoA -> CO2 + Propionyl-CoA | cytosol | 7.2.4.3, 4.1.1.41 | (NOEMGP_03755 or NOEMGP_09870 or NOEMGP_18310) and (NOEMGP_03770 or NOEMGP_04045 or NOEMGP_11075 or NOEMGP_14440) | -

Genes: NOEMGP_14440, NOEMGP_03755, NOEMGP_09870, NOEMGP_18310, NOEMGP_03770, NOEMGP_04045, NOEMGP_11075